AGORA2 Escherichia coli DEC12B: Arginine and proline metabolism
Organism: Escherichia coli DEC12B
43 reactions and 63 genes.

- 1-Pyrroline-4-hydroxy-2-carboxylate + Water + proton ⇌ 2,5-Dioxopentanoate + Ammonium in the cytosol. 1-Pyrroline-4-hydroxy-2-carboxylate aminohydrolase (decyclizing) (EC 3.5.4.22), encoded by BD23_RS22795.
- 5-Deoxyadenosine + Water → 5-deoxyribose + Adenine in the cytosol. 5-deoxyadenosine nuclosidase, no gene assigned.
- trans-Aconitate + S-Adenosyl-L-methionine → E-3-carboxy-2-pentenedioate 6-methyl ester + S-Adenosyl-L-homocysteine in the cytosol. Trans-aconitate methyltransferase (EC 2.1.1.144), encoded by BD23_RS16145 or WP_001286554.1.
- S-Adenosyl-L-methionine + [Myeline basic protein] L-arginine ⇌ S-Adenosyl-L-homocysteine + proton + [Myeline basic protein] N(omega)-methyl-L-arginine in the cytosol. S-Adenosyl-L-methionine:[myelin-basic-protein]-arginine N-omega methyltransferase, encoded by WP_000096075.1.
- N(2)-acetyl-L-ornithine + 2-Oxoglutarate ⇌ 2-acetamido-5-oxopentanoate + L-glutamate in the cytosol. acetylornithine transaminase (EC 2.6.1.11), encoded by 868192.3.5156_7.peg.
- ATP + L-glutamate → ADP + L-Glutamate 5-phosphate in the cytosol. glutamate 5-kinase (EC 2.7.2.11), encoded by 868192.3.474.peg.
- L-Glutamate 5-phosphate + proton + Nicotinamide adenine dinucleotide phosphate - reduced ⇌ L-Glutamate 5-semialdehyde + Nicotinamide adenine dinucleotide phosphate + hydrogenphosphate in the cytosol. Glutamate-5-semialdehyde dehydrogenase, reversible (EC 1.2.1.41), encoded by 868192.3.475.peg.
- N(2)-acetyl-L-ornithine + L-glutamate ⇌ N-acetyl-L-glutamate(2-) + Ornithine in the cytosol. ornithine transacetylase (EC 2.3.1.35), encoded by 868192.3.5155.peg.
- N-acetyl-L-glutamate(2-) + ATP → N-acetyl-L-gamma-glutamyl phosphate(3-) + ADP in the cytosol. acetylglutamate kinase (EC 2.7.2.8), encoded by (WP_001295507.1 or BD23_RS02340) or (WP_001295507.1 or BD23_RS02340).
- 4-Aminobutanoate + L-arginine ⇌ 4-Guanidinobutanoate + Ornithine in the cytosol. L-Arginine:glycine amidinotransferase, encoded by BD23_RS20080 or BD23_RS02400 or BD23_RS24660 or BD23_RS10680.
- 4-Guanidinobutanoate + Water ⇌ 4-Aminobutanoate + Urea in the cytosol. 4-Guanidinobutanoate amidinohydrolase, encoded by BD23_RS23155 or WP_001299008.1.
- S-Adenosyl-L-methionine + proton → S-Adenosylmethioninamine + Carbon dioxide in the cytosol. Adenosylmethionine Decarboxylase (EC 4.1.1.50), encoded by BD23_RS24160.
- Allophanate + Water + 3 proton → 2 Carbon dioxide + 2 Ammonium in the cytosol. allophanate hydrolase (EC 3.5.1.54), encoded by BD23_RS21150 and BD23_RS21145.
- 4-Guanidinobutanamide + Water → 4-Guanidinobutanoate + Ammonium in the cytosol. amidase (EC 3.5.1.4), encoded by BD23_RS23540.
- Water + 2-Phenylacetamide → Ammonium + phenylacetate in the cytosol. amidase (EC 3.5.1.4), encoded by BD23_RS23540.
- Acetamide + Water → Acetate + Ammonium in the cytosol. amidase (EC 3.5.1.4), encoded by BD23_RS23540.
- Acrylamide + Water → acrylate + Ammonium in the cytosol. amidase (EC 3.5.1.4), encoded by BD23_RS23540.
- L-arginine + proton → agmatinium(2+) + Carbon dioxide in the cytosol. arginine decarboxylase (EC 4.1.1.19), encoded by BD23_RS01220 or BD23_RS07760 or (WP_000978617.1 or WP_001295380.1).
- L-arginine ⇌ D-arginine in the cytosol. Arginine racemase, encoded by BD23_RS11170 or BD23_RS04345.
- L-arginine + Succinyl-CoA → Coenzyme A + proton + N2-Succinyl-L-arginine in the cytosol. Arginine succinyltransferase (EC 2.3.1.109), encoded by WP_000989414.1 or BD23_RS15175.
- 2 Water + 2 proton + N2-Succinyl-L-arginine → Carbon dioxide + 2 Ammonium + N2-Succinyl-L-ornithine in the cytosol. Succinylarginine dihydrolase (EC 2.6.1.69), encoded by WP_000995007.1 or BD23_RS15185.
- 2-Oxoglutarate + N2-Succinyl-L-ornithine → L-glutamate + N2-Succinyl-L-glutamate 5-semialdehyde in the cytosol. Succinylornithine transaminase (EC 2.6.1.81), encoded by BD23_RS15170.
- Water + Nicotinamide adenine dinucleotide + N2-Succinyl-L-glutamate 5-semialdehyde → 2 proton + Nicotinamide adenine dinucleotide - reduced + N2-Succinyl-L-glutamate in the cytosol. Succinylglutamic semialdehyde dehydrogenase (EC 1.2.1.71), encoded by BD23_RS15180.
- Water + N2-Succinyl-L-glutamate → L-glutamate + Succinate in the cytosol. Succinylglutamate desuccinylase (EC 3.5.1.96), encoded by (WP_000368492.1 or BD23_RS15190) or (WP_000368492.1 or BD23_RS15190).
- ATP + Carbon dioxide + Ammonium → ADP + Carbamoyl phosphate + 2 proton in the cytosol. Carbamate kinase, encoded by BD23_RS22185 or WP_000855356.1 or BD23_RS23250 or WP_000661649.1.
- N(2)-acetyl-L-ornithine + Carbamoyl phosphate → N-Acetyl-L-citrulline + hydrogenphosphate in the cytosol. N-acetylornithine carbamoyltransferase (EC 2.1.3.9), encoded by WP_000087280.1 or BD23_RS10675 or WP_000098612.1 or BD23_RS07810.
- creatinine + Water + proton ⇌ N-Methylhydantoin + Ammonium in the cytosol. Creatinine iminohydrolase, encoded by WP_001176295.1 or BD23_RS17605.
- 2-Oxoglutarate + erythro-4-hydroxy-L-glutamate(1-) → 4-hydroxy-2-oxoglutarate(2-) + L-glutamate in the cytosol. L-Erythro-4-Hydroxyglutamate:2-Oxoglutarate Aminotransferase (EC 2.6.1.1), encoded by BD23_RS19560 or WP_000462687.1.
- 4-hydroxy-2-oxoglutarate(2-) ⇌ glyoxylate + Pyruvate in the cytosol. 2-dehydro-3-deoxy-phosphogluconate aldolase (EC 4.1.2.14), encoded by ((BD23_RS14165 or BD23_RS07800) and BD23_RS14165) or (BD23_RS07800 or BD23_RS14165).
- gamma-glutamyl-gamma-butyraldehyde + Water + Nicotinamide adenine dinucleotide phosphate ⇌ gamma-glutamyl-gamma aminobutyric acid + 2 proton + Nicotinamide adenine dinucleotide phosphate - reduced in the cytosol. gamma-glutamyl-gamma aminobutyric acid dehydrogenase (EC 1.2.1.-), encoded by BD23_RS17485 or (BD23_RS05165 or WP_000799956.1 or WP_001289165.1).
- gamma-glutamyl-gamma-butyraldehyde + Water + Nicotinamide adenine dinucleotide ⇌ gamma-glutamyl-gamma aminobutyric acid + 2 proton + Nicotinamide adenine dinucleotide - reduced in the cytosol. Gamma-glutamyl-gamma aminobutyric acid dehydrogenase, NAD (EC 1.2.1.-), encoded by BD23_RS17485 or (BD23_RS05165 or WP_000799956.1 or WP_001289165.1).
- 5-Methylthioadenosine + Water → 5-Methylthio-D-ribose + Adenine in the cytosol. methylthioadenosine nucleosidase (EC 3.2.2.16), encoded by BD23_RS23965 and BD23_RS23965.
- Nicotinamide adenine dinucleotide phosphate + L-proline ⇌ 1-Pyrroline-5-carboxylate + 2 proton + Nicotinamide adenine dinucleotide phosphate - reduced in the cytosol. L-ProlineNADP+ 5-oxidoreductase (EC 1.5.1.2), encoded by BD23_RS22920 or WP_001295331.1.
- Nicotinamide adenine dinucleotide + L-proline → 1-Pyrroline-5-carboxylate + 2 proton + Nicotinamide adenine dinucleotide - reduced in the cytosol. L-ProlineNAD+ 5-Oxidoreductase (EC 1.5.1.2, 1.5.99.8), encoded by WP_001295331.1 or BD23_RS22920.
- Flavin adenine dinucleotide oxidized + L-proline → 1-Pyrroline-5-carboxylate + Flavin adenine dinucleotide reduced + proton in the cytosol. Proline Dehydrogenase (EC 1.5.-.-, 1.5.99.8), encoded by BD23_RS18860.
- trans-4-hydroxy-L-proline + Flavin adenine dinucleotide oxidized ⇌ L-1-Pyrroline-3-hydroxy-5-carboxylate + Flavin adenine dinucleotide reduced + proton in the cytosol. Proline dehydrogenase (trans-4-Hydroxy-L-proline) (EC 1.5.99.8), encoded by BD23_RS18860.
- 2 Putrescine ⇌ Homospermidine + Ammonium in the cytosol. Putrescine:putrescine 4-aminobutyltransferase (ammonia-forming), encoded by BD23_RS02440 or WP_001298967.1.
- Putrescine + Spermidine ⇌ trimethylenediaminium + Homospermidine in the cytosol. Spermidine:putrescine 4-aminobutyltransferase, encoded by WP_001298967.1 or BD23_RS02440.
- 2-Oxoglutarate + Putrescine → 4-Aminobutanal + L-glutamate in the cytosol. Putrescine Transaminase (EC 2.6.1.29), encoded by BD23_RS06850 or WP_001297164.1.
- Glutathionylspermidine + Water → Reduced glutathione + Spermidine in the cytosol. Glutathionylspermidine amidase (EC 3.5.1.78), encoded by BD23_RS07345.
- ATP + Reduced glutathione + Spermidine → ADP + Glutathionylspermidine + proton + hydrogenphosphate in the cytosol. Glutathionylspermidine synthetase (EC 6.3.1.8), encoded by BD23_RS07345.
- Acetyl-CoA + Spermidine → N(1)-acetylspermidinium(2+) + Coenzyme A + proton in the cytosol. Spermidine acetyltransferase (EC 2.3.1.57), encoded by BD23_RS15990 or WP_001138581.1.
- Acetyl-CoA + Spermidine → Coenzyme A + proton + N(8)-acetylspermidinium(2+) in the cytosol. Spermidine acetyltransferase (N8) (EC 2.3.1.57, 2.6.1.29), encoded by BD23_RS15990 or WP_001138581.1.

Genes: BD23_RS22795, BD23_RS23155, WP_001299008.1, WP_001295507.1, BD23_RS02340, WP_000087280.1, BD23_RS10675, WP_000098612.1, BD23_RS07810, BD23_RS16145, WP_001286554.1, 868192.3.5156_7.peg, BD23_RS24160, BD23_RS21150, BD23_RS21145, BD23_RS23540, BD23_RS20080, BD23_RS02400, BD23_RS24660, BD23_RS10680, BD23_RS01220, BD23_RS07760, WP_000978617.1, WP_001295380.1, BD23_RS11170, BD23_RS04345, WP_000989414.1, BD23_RS15175, BD23_RS22185, WP_000855356.1, BD23_RS23250, WP_000661649.1, WP_001176295.1, BD23_RS17605, BD23_RS14165, BD23_RS07800, BD23_RS19560, WP_000462687.1, 868192.3.475.peg, BD23_RS17485, BD23_RS05165, WP_000799956.1, WP_001289165.1, 868192.3.474.peg, BD23_RS07345, WP_000096075.1, BD23_RS23965, 868192.3.5155.peg, BD23_RS22920, WP_001295331.1, BD23_RS18860, WP_001298967.1, BD23_RS02440, BD23_RS06850, WP_001297164.1, WP_000995007.1, BD23_RS15185, WP_000368492.1, BD23_RS15190, BD23_RS15180, BD23_RS15170, BD23_RS15990, WP_001138581.1